bc1001 (lanl/metconsin): Ubiquinone and other terpenoid-quinone biosynthesis
Organism: an organism or community that the file does not name
10 reactions.
The model file names no subsystems; reactions are grouped by the subsystem or pathway that their identifiers have in BiGG, VMH, KEGG or MetaCyc, so a group may be only a fragment of its pathway.

1. S-adenosyl-L-methionine:3-(all-trans-octaprenyl)benzene-1,2-diol 2-O-methyltransferase, EC 2.1.1.222
   2-Octaprenyl-6-hydroxyphenol + S-Adenosyl-L-methionine -> S-Adenosyl-homocysteine + H+ + 2-Octaprenyl-6-methoxyphenol  (cytosol)

2. Chorismate hydroxymutase, EC 5.4.4.2, 5.4.99.6
   Chorismate -> Isochorismate  (cytosol)

3. (1R,6R)-6-hydroxy-2-succinylcyclohexa-2,4-diene-1-carboxylate hydrolyase (2-succinylbenzoate-forming), EC 4.2.1.113
   SHCHC -> H2O + Succinylbenzoate  (cytosol)

4. O-Succinylbenzoate:CoA ligase (AMP-forming), EC 6.2.1.26
   Succinylbenzoate + ATP + CoA -> H+ + PPi + AMP + Succinylbenzoyl-CoA  (cytosol)

5. O-Succinylbenzoyl-CoA 1,4-dihydroxy-2-naphthoate-lyase, EC 4.1.3.36
   Succinylbenzoyl-CoA -> CoA + 1-4-Dihydroxy-2-naphthoate  (cytosol)

6. all-trans-octaprenyl-diphosphate:4-hydroxybenzoate 3-octaprenyltransferase, EC 2.5.1.-, 2.5.1.39
   4-Hydroxybenzoate + Farnesylfarnesylgeraniol -> H+ + 3-Octaprenyl-4-hydroxybenzoate + PPi  (cytosol)

7. 3-octaprenyl-4-hydroxybenzoate carboxy-lyase, EC 4.1.1.-
   H+ + 3-Octaprenyl-4-hydroxybenzoate -> CO2 + 2-Octaprenylphenol  (cytosol)

8. rxn03397_c0, EC 2.1.1.201
   2-Octaprenyl-6-methoxy-1,4-benzoquinone + S-Adenosyl-L-methionine -> H+ + S-Adenosyl-homocysteine + 2-Octaprenyl-3-methyl-6-methoxy-1,4-benzoquinone  (cytosol)

9. 2-Octaprenyl-3-methyl-6-methoxy-1,4-benzoquinone ,NADPH2:oxygen oxidoreductase, EC 1.14.13.-
   NADPH + 2-Octaprenyl-3-methyl-6-methoxy-1,4-benzoquinone + O2 + H+ -> H2O + NADP + 2-Octaprenyl-3-methyl-5-hydroxy-6-methoxy-1,4-benzoquinone  (cytosol)

10. 3-demethylubiquinone-9 3-o-methyltransferase, EC 2.1.1.64
   2-Octaprenyl-3-methyl-5-hydroxy-6-methoxy-1,4-benzoquinone + S-Adenosyl-L-methionine -> S-Adenosyl-homocysteine + Ubiquinone-8 + H+  (cytosol)